AGORA2 Escherichia coli MS 146 1: Lysine metabolism
Organism: Escherichia coli MS 146 1
20 reactions and 21 genes.

1. Lysine biosynthesis AAA pathway 2/AcetylCoA to Lysine
   N2-Acetyl-L-aminoadipyl-delta-phosphate + Nicotinamide adenine dinucleotide phosphate - reduced → N2-Acetyl-L-aminoadipate semialdehyde + Nicotinamide adenine dinucleotide phosphate + hydrogenphosphate  (cytosol)
   Genes: HMPREF9543_RS11095 or WP_000799956.1
   MetaNetX MNXR22677

2. N2-(D-1-carboxylethyl)-L-lysine:NADP+ oxidoreductase (L-lysine-forming)
   Water + Lysopine + Nicotinamide adenine dinucleotide phosphate ⇌ proton + L-lysine + Nicotinamide adenine dinucleotide phosphate - reduced + Pyruvate  (cytosol)
   Genes: WP_001295331.1 or HMPREF9543_RS05180

3. Lysine 2,3-aminomutase (EC 5.4.3.2)
   L-lysine ⇌ (3S)-3,6-Diaminohexanoate  (cytosol)
   Genes: HMPREF9543_RS08115
   MetaNetX MNXR3345

4. lysine decarboxylase, EC 4.1.1.18
   proton + L-lysine → 1,5-Diaminopentane + Carbon dioxide  (cytosol)
   Genes: (WP_001300904.1 or WP_000978651.1) or HMPREF9543_RS15835 or HMPREF9543_RS08445
   MetaNetX MNXR3346

5. Cadaverine aminotranferase
   1,5-Diaminopentane + 2-Oxoglutarate → L-glutamate + Water + proton + Piperideine  (cytosol)

6. 5-aminopentanoate:2-oxoglutarate aminotransferase, EC 2.6.1.48
   5-Aminopentanoate + 2-Oxoglutarate ⇌ L-glutamate + 5-Oxopentanoate  (cytosol)
   MetaNetX MNXR30727

7. succinyldiaminopimelate transaminase, EC 2.6.1.17
   2-Oxoglutarate + N-Succinyl-LL-2,6-diaminoheptanedioate ⇌ L-glutamate + N-Succinyl-2-L-amino-6-oxoheptanedioate  (cytosol)
   Genes: 749540.3.2294_8.peg
   MetaNetX MNXR32377

8. glutarate-semialdehyde:NAD+ oxidoreductase, EC 1.2.1.20
   Water + Nicotinamide adenine dinucleotide + 5-Oxopentanoate ⇌ Glutarate + 2 proton + Nicotinamide adenine dinucleotide - reduced  (cytosol)
   MetaNetX MNXR4009

9. glutaryl-CoA synthetase, EC 6.2.1.6
   ATP + Coenzyme A + Glutarate → ADP + glutaryl-CoA(5-) + hydrogenphosphate  (cytosol)

10. Piperideine dehydrogenase, EC 1.5.1
   2 Water + Nicotinamide adenine dinucleotide + Piperideine → 5-Aminopentanoate + proton + Nicotinamide adenine dinucleotide - reduced  (cytosol)

11. Lysine racemase
   L-lysine ⇌ D-lysine  (cytosol)
   Genes: HMPREF9543_RS04220 or HMPREF9543_RS10220

12. 4-hydroxy-tetrahydrodipicolinate synthase
   L-Aspartate 4-semialdehyde + Pyruvate ⇌ 4-hydroxy-tetrahydrodipicolinate + Water + proton  (cytosol)
   Genes: 749540.3.1080.peg

13. 4-hydroxy-tetrahydrodipicolinate reductase
   4-hydroxy-tetrahydrodipicolinate + proton + Nicotinamide adenine dinucleotide - reduced ⇌ Water + Nicotinamide adenine dinucleotide + 2,3,4,5-Tetrahydrodipicolinate  (cytosol)
   Genes: 749540.3.4681.peg

14. tetrahydrodipicolinate succinylase, EC 2.3.1.117
   Water + Succinyl-CoA + 2,3,4,5-Tetrahydrodipicolinate → Coenzyme A + N-Succinyl-2-L-amino-6-oxoheptanedioate  (cytosol)
   Genes: 749540.3.2947.peg
   MetaNetX MNXR5036

15. N-acetyl-L,L-diaminopimelate deacetylase, EC 3.5.1.47
   Water + N6-Acetyl-LL-2,6-diaminoheptanedioate ⇌ LL-2,6-Diaminoheptanedioate + Acetate  (cytosol)
   Genes: 749540.3.2609_17.peg
   MetaNetX MNXR6536

16. diaminopimelate epimerase, EC 5.1.1.7
   LL-2,6-Diaminoheptanedioate ⇌ meso-2,6-Diaminoheptanedioate  (cytosol)
   Genes: WP_001160654.1 or HMPREF9543_RS10050
   MetaNetX MNXR1432

17. diaminopimelate decarboxylase, EC 4.1.1.20
   meso-2,6-Diaminoheptanedioate + proton → Carbon dioxide + L-lysine  (cytosol)
   Genes: 749540.3.806_21.peg
   MetaNetX MNXR1430

18. HMR 6975, EC 2.1.1.43
   S-Adenosyl-L-methionine + Peptidyl-L-lysine → Protein N6-Methyl-L-Lysine + S-Adenosyl-L-homocysteine  (cytosol)
   Genes: HMPREF9543_RS03665
   Rhea 51739; KEGG R03875

19. S-Adenosyl-L-Methionine:Cytochrome-C-L-Lysine N6-Methyltransferase, EC 2.1.1.43
   Protein N6-Methyl-L-Lysine + S-Adenosyl-L-methionine → Protein N6,N6-dimethyl-L-lysine + S-Adenosyl-L-homocysteine  (cytosol)
   Genes: HMPREF9543_RS03665
   Rhea 54199; KEGG R04866

20. succinyl-diaminopimelate desuccinylase, EC 3.5.1.18
   Water + N-Succinyl-LL-2,6-diaminoheptanedioate → LL-2,6-Diaminoheptanedioate + Succinate  (cytosol)
   Genes: 749540.3.1072.peg
   MetaNetX MNXR4792

Genes: 749540.3.4681.peg, 749540.3.1080.peg, HMPREF9543_RS11095, WP_000799956.1, WP_001295331.1, HMPREF9543_RS05180, 749540.3.2609_17.peg, 749540.3.806_21.peg, WP_001160654.1, HMPREF9543_RS10050, HMPREF9543_RS03665, HMPREF9543_RS08115, WP_001300904.1, WP_000978651.1, HMPREF9543_RS15835, HMPREF9543_RS08445, HMPREF9543_RS04220, HMPREF9543_RS10220, 749540.3.1072.peg, 749540.3.2294_8.peg, 749540.3.2947.peg